A KEGG organism pathway
Organism: Arthrobacter sp. 24S4-2 (Prokaryotes > Bacteria > Actinomycetota > Arthrobacter)
Projected from a reference pathway through KEGG orthologs, so not all of it need apply to this organism.
Only part of this genome's gene assignments is listed here.

Reaction sequence 1 (genes listed for only part of it)
Step 1: L-Aspartate => Iminoaspartate. Reaction R00481 or R07410 or R07407.
Step 2: Iminoaspartate => Quinolinate. Quinolinate + 2 H2O + Orthophosphate <=> Iminoaspartate + Glycerone phosphate (R04292, EC 2.5.1.72). Catalysed by quinolinate synthase: nadA (FCN77_16735).
Step 3: Quinolinate => Nicotinate D-ribonucleotide. Nicotinate D-ribonucleotide + Diphosphate + CO2 <=> Quinolinate + 5-Phospho-alpha-D-ribose 1-diphosphate (R03348, EC 2.4.2.19). Catalysed by nicotinate-nucleotide pyrophosphorylase (carboxylating): FCN77_16725.
Step 4: Nicotinate D-ribonucleotide <=> Deamino-NAD+. Reaction R03005.
Step 5: Deamino-NAD+ => NAD+. ATP + Deamino-NAD+ + Ammonia <=> AMP + Diphosphate + NAD+ (R00189, EC 6.3.1.5). Catalysed by NAD+ synthase: nadE (FCN77_02890).

Further reactions
Blue pigment => 3,3'-Bipyridine-2,2',5,5',6,6'-hexol. 3,3'-Bipyridine-2,2',5,5',6,6'-hexol + NAD+ <=> Blue pigment + NADH + H+ (R10131, EC 1.1.1.328). Catalysed by nicotine blue oxidoreductase: FCN77_21535.
Blue pigment => 3,3'-Bipyridine-2,2',5,5',6,6'-hexol. 3,3'-Bipyridine-2,2',5,5',6,6'-hexol + NADP+ <=> Blue pigment + NADPH + H+ (R10132, EC 1.1.1.328). Catalysed by nicotine blue oxidoreductase: FCN77_21535.
Succinate semialdehyde => Succinate. Succinate semialdehyde + NAD+ + H2O <=> Succinate + NADH + H+ (R00713, EC 1.2.1.16). Catalysed by succinate-semialdehyde dehydrogenase / glutarate-semialdehyde dehydrogenase: FCN77_10155.
Succinate semialdehyde => Succinate. Succinate semialdehyde + NADP+ + H2O <=> Succinate + NADPH + H+ (R00714, EC 1.2.1.16, 1.2.1.79). Catalysed by succinate-semialdehyde dehydrogenase / glutarate-semialdehyde dehydrogenase: FCN77_10155.
Nicotinate D-ribonucleoside <=> Nicotinate. Nicotinate D-ribonucleoside + Orthophosphate <=> Nicotinate + alpha-D-Ribose 1-phosphate + H+ (R02295, EC 2.4.2.1). Catalysed by purine-nucleoside phosphorylase: FCN77_07285.
Deamino-NAD+ => Nicotinate D-ribonucleotide. Deamino-NAD+ + H2O <=> AMP + Nicotinate D-ribonucleotide (R03004, EC 3.6.1.22). Catalysed by NAD+ diphosphatase: nudC (FCN77_17740).
NAD+ => Nicotinamide D-ribonucleotide. NAD+ + H2O <=> AMP + Nicotinamide D-ribonucleotide (R00103, EC 3.6.1.22). Catalysed by NAD+ diphosphatase: nudC.
Nicotinamide-beta-riboside <=> Nicotinamide. Nicotinamide-beta-riboside + Orthophosphate <=> Nicotinamide + alpha-D-Ribose 1-phosphate (R02294, EC 2.4.2.1). Catalysed by purine-nucleoside phosphorylase: FCN77_07285.

The pathway described above: Nicotinate and nicotinamide metabolism - Arthrobacter sp. 24S4-2
KEGG pathway artz00760
Class: Metabolism > Metabolism of cofactors and vitamins
